One subsystem of AGORA 1.03 Fusobacterium necrophorum D12, a genome-scale metabolic model of Fusobacterium necrophorum D12: 8 reactions and 13 genes.

1. Alanine Racemase, EC 5.1.1.1
   L-alanine <=> D-alanine  (cytosol)
   Genes: 556263.3.peg.1925 or 556263.3.peg.283

2. D-alanine--D-alanine ligase (EC 6.3.2.4)
   2 D-alanine + ATP => ADP + D-Alanyl-D-alanine + H+ + phosphate  (cytosol)
   Genes: 556263.3.peg.423

3. Argininosuccinate Lyase, EC 4.3.2.1
   N(omega)-(L-Arginino)succinate <=> L-argininium(1+) + Fumarate  (cytosol)
   Genes: 556263.3.peg.296

4. argininosuccinate synthase, reversible
   L-aspartate(1-) + ATP + L-citrulline <=> AMP + N(omega)-(L-Arginino)succinate + H+ + Diphosphate  (cytosol)
   Genes: 556263.3.peg.297

5. asparagine synthetase, EC 6.3.1.1, 6.3.5.4
   L-aspartate(1-) + ATP + Ammonium => AMP + L-asparagine + H+ + Diphosphate  (cytosol)
   Genes: 556263.3.peg.1253

6. L-Asparagine Amidohydrolase / Cyanoamino Acid Metabolism / Nitrogen Metabolism Ec:3.5.1.1 Ec:3.5.1.38
   L-asparagine + H2O => L-aspartate(1-) + Ammonium  (cytosol)
   Genes: 556263.3.peg.1069

7. L-aspartase, EC 4.3.1.1
   L-aspartate(1-) => Fumarate + Ammonium  (cytosol)
   Genes: 556263.3.peg.798 or 556263.3.peg.843

8. Aspartate Transaminase, EC 2.6.1.1
   2-Oxoglutarate + L-aspartate(1-) <=> L-glutamate(1-) + Oxaloacetate  (cytosol)
   Genes: 556263.3.peg.1117 or 556263.3.peg.1197 or 556263.3.peg.341 or 556263.3.peg.831

Genes: 556263.3.peg.423, 556263.3.peg.1925, 556263.3.peg.283, 556263.3.peg.296, 556263.3.peg.297, 556263.3.peg.1253, 556263.3.peg.798, 556263.3.peg.843, 556263.3.peg.1117, 556263.3.peg.1197, 556263.3.peg.341, 556263.3.peg.831, 556263.3.peg.1069

Subsystem: Alanine and aspartate metabolism